A KEGG organism pathway
Organism: Paenibacillus polymyxa M1 (Prokaryotes > Bacteria > Bacilli > Paenibacillus)
Genes are placed on KEGG's reference pathway by orthology. The organism may not use every step.

Reactions
- (3S)-3-Hydroxyadipyl-CoA => 3-Oxoadipyl-CoA. (3S)-3-Hydroxyadipyl-CoA + NAD+ <=> 3-Oxoadipyl-CoA + NADH + H+ (R06941, EC 1.1.1.157). Catalysed by 3-hydroxybutyryl-CoA dehydrogenase: hbd2 (PPM_2892).
- Phenylpyruvate <=> L-Phenylalanine. L-Phenylalanine + 2-Oxoglutarate <=> Phenylpyruvate + L-Glutamate (R00694, EC 2.6.1.9). Catalysed by histidinol-phosphate aminotransferase: hisC (PPM_2924).
- 2-Phenylacetamide => Phenylacetic acid. 2-Phenylacetamide + H2O <=> Phenylacetic acid + Ammonia (R02540, EC 3.5.1.4). Catalysed by amidase: gatA1 (PPM_1488), gat (PPM_2340).

The pathway described above: Phenylalanine metabolism - Paenibacillus polymyxa M1
KEGG pathway ppo00360
Class: Metabolism > Amino acid metabolism
